Nucleotide salvage pathway in Enterococcus faecalis str Symbioflor 1
Subsystem of AGORA2 Enterococcus faecalis str Symbioflor 1, a genome-scale metabolic model of Enterococcus faecalis str Symbioflor 1, version 2.01. It holds 4 reactions and 8 genes.

- Adenine + 5-Phospho-alpha-D-ribose 1-diphosphate => AMP + Diphosphate in the cytosol. Adenine Phosphoribosyltransferase (EC 2.4.2.7, 2.4.2.8), encoded by EFS1_RS07470 or WP_002357441.1. Rhea 16612; KEGG R00190; MetaNetX MNXR95482.
- Guanine + 5-Phospho-alpha-D-ribose 1-diphosphate => GMP + Diphosphate in the cytosol. Guanine Phosphoribosyltransferase (EC 2.4.2.22, 2.4.2.7, 2.4.2.8), encoded by EFS1_RS01025 or WP_002356260.1. Rhea 25427; KEGG R01229; MetaNetX MNXR100409.
- Hypoxanthine + 5-Phospho-alpha-D-ribose 1-diphosphate => IMP + Diphosphate in the cytosol. Hypoxanthine Phosphoribosyltransferase (Hypoxanthine) (EC 2.4.2.8), encoded by WP_002356260.1 or EFS1_RS01025. Rhea 17976; KEGG R01132; MetaNetX MNXR100752.
- 5-Phospho-alpha-D-ribose 1-diphosphate + uracil => Diphosphate + UMP in the cytosol. uracil phosphoribosyltransferase (EC 2.4.2.9), encoded by EFS1_RS07630 and (EFS1_RS07630 or EFS1_RS10410 or WP_002355212.1 or WP_002356624.1). KEGG R00966; MetaNetX MNXR105142.